SRR9275414.asm1 (Gibbons-Lab/2021_microbiome_course_data): Amino acids and related molecules
Organism: an organism or community that the file does not name
17 reactions and 13 genes.
The model file names no subsystems; reactions are grouped by the subsystem or pathway that their identifiers have in BiGG, VMH, KEGG or MetaCyc, so a group may be only a fragment of its pathway.

1. Tetrahydrodipicolinate acetyltransferase (APATi), EC 2.3.1.-, 2.3.1.89
   Acetyl-CoA + H2O + 2,3,4,5-Tetrahydrodipicolinate <=> N Acetyl L 2 amino 6 oxopimelate + CoA  (cytosol)
   Rhea 13085, 13086; KEGG R04364; MetaNetX MNXR95864

2. Acetyl L L diaminopimelate aminotransferase (APTA1i)
   N Acetyl L 2 amino 6 oxopimelate + L-Glutamate => N6 Acetyl LL 2 6 diaminopimelate + 2-Oxoglutarate  (cytosol)
   Genes: k79_1092_13
   MetaNetX MNXR95903

3. N6 acetyl LL 2 6 diaminoheptanedioate amidohydrolase (ADPDA)
   N6 Acetyl LL 2 6 diaminopimelate + H2O <=> LL-2,6-Diaminoheptanedioate + Acetate  (cytosol)
   MetaNetX MNXR95477

4. Histidinol phosphate transaminase (HSTPTr), EC 2.6.1.9
   L-Glutamate + 3-(Imidazol-4-yl)-2-oxopropyl phosphate <=> 2-Oxoglutarate + L-Histidinol phosphate  (cytosol)
   Genes: k79_355_63
   Rhea 23744, 23745; KEGG R03243; MetaNetX MNXR95852

5. Dihydroxy acid dehydratase  2 3 dihydroxy 3 methylpentanoate (DHAD3)
   (R)-2,3-Dihydroxy-3-methylpentanoate => R 2 Oxo 3 methylpentanoate + H2O  (cytosol)
   Genes: k79_188_9
   MetaNetX MNXR97360

6. Isoleucine dehydrogenase (ILEDHr), EC 1.4.1.20, 1.4.1.9
   H2O + L-Isoleucine + NAD+ <=> R 2 Oxo 3 methylpentanoate + H+ + NADH + Ammonium  (cytosol)
   MetaNetX MNXR100816

7. Imidazole glycerol 3 phosphate synthase (IG3PS_1), EC 2.4.2.-, 4.1.3.-
   L-Glutamine + 5-[(5-phospho-1-deoxyribulos-1-ylamino)methylideneamino]-1-(5-phosphoribosyl)imidazole-4-carboxamide => 5-Amino-1-(5-Phospho-D-ribosyl)imidazole-4-carboxamide + D-erythro-1-(Imidazol-4-yl)glycerol 3-phosphate + L-Glutamate + H+  (cytosol)
   Genes: k79_263_8 or (k79_263_10 and k79_263_8)
   Rhea 24793, 24794; KEGG R04558; MetaNetX MNXR100811

8. Imidazoleglycerol phosphate dehydratase (IGPDH_1), EC 4.2.1.19
   D-erythro-1-(Imidazol-4-yl)glycerol 3-phosphate => H2O + 3-(Imidazol-4-yl)-2-oxopropyl phosphate  (cytosol)
   Genes: k79_355_62
   Rhea 11040, 11041; KEGG R03457; MetaNetX MNXR100813

9. Imidazolonepropionase (IZPN_1), EC 3.5.2.7
   4-Imidazolone-5-propanoate + H2O => N-Formimidoyl-L-glutamate  (cytosol)
   Genes: k79_1295_56
   Rhea 23660, 23661; KEGG R02288; MetaNetX MNXR100896

10. L amino acid ligase  L glycine L glycine (LAAL1)
   ATP + 2 Glycine => ADP + Glycylglycine + H+ + Phosphate  (cytosol)
   Genes: k79_410_56
   MetaNetX MNXR100956

11. L methionine R oxide reductase  trdrd (METSR_R1)
   L methionine R oxide + Reduced thioredoxin => H2O + L-Methionine + Oxidized thioredoxin  (cytosol)
   MetaNetX MNXR101485

12. L methionine S oxide reductase  trdrd (METSR_S1), EC 1.8.4.13, 1.8.4.14
   L Methionine S oxide + Reduced thioredoxin => H2O + L-Methionine + Oxidized thioredoxin  (cytosol)
   Genes: k79_424_30
   KEGG R02025; MetaNetX MNXR101484

13. Phosphoribosyl AMP cyclohydrolase (PRAMPC_1), EC 3.5.4.19
   H2O + 1-(5-Phosphoribosyl)-AMP => 1-(5-Phosphoribosyl)-5-[(5-phosphoribosylamino)methylideneamino]imidazole-4-carboxamide  (cytosol)
   Genes: k79_263_7
   Rhea 20049, 20050; KEGG R04037; MetaNetX MNXR103154

14. Sulfinoalanine decarboxylase (SALADC2), EC 4.1.1.15, 4.1.1.29
   L-Cysteate + H+ => CO2 + Taurine  (cytosol)
   Rhea 25221, 25222; KEGG R01682; MetaNetX MNXR101032

15. O succinylhomoserine lyase  methanethiol (SHSL3), EC 4.2.99.9
   Methanethiol + O-Succinyl-L-homoserine => H+ + L-Methionine + Succinate  (cytosol)
   Genes: k79_355_213
   MetaNetX MNXR104383

16. Tryptophanase  L cysteine (TRPAS1), EC 4.4.1.1, 4.4.1.28, 4.4.1.8
   L-Cysteine + H2O => Hydrogen sulfide + Ammonium + Pyruvate  (cytosol)
   Genes: k79_862_39
   Rhea 24931, 24932; KEGG R00782; MetaNetX MNXR96994

17. 2 keto 4 methylthiobutyrate transamination (UNK5)
   2-keto-4-methylthiobutyrate + L-Aspartate => L-Methionine + Oxaloacetate  (cytosol)
   Genes: k79_224_19
   MetaNetX MNXR105129